Path2Models BMID000000141825: Amino sugar and nucleotide sugar metabolism
Organism: Sphingobacterium sp. (strain 21)
46 reactions and 72 genes.
The model assigns no subsystems; reactions are grouped by the KEGG pathway of their KEGG reaction, so a group may be only a fragment of its pathway. Arrows are two-way because the pipeline did not curate directions.

1. GDP-L-fucose:NADP+ 4-oxidoreductase (3,5-epimerizing) (MNXR2597_i), EC 1.1.1.271
   H(+) + GDP-4-dehydro-6-deoxy-alpha-D-mannose(2-) + NADPH <-> GDP-beta-L-fucose(2-) + NADP(+)  (intracellular)
   Genes: Sph21_2012 or MetaCyc_GH04_2033_MONOMER

2. UDP-N-acetylmuramate:NADP+ oxidoreductase (MNXR55988_i), EC 1.1.1.158
   H(+) + UDP-N-acetyl-3-O-(1-carboxylatovinyl)-alpha-D-glucosamine + NADPH <-> NADP(+) + UDP-N-acetyl-alpha-D-muramate  (intracellular)
   Genes: Sph21_1700 or MetaCyc_GH04_1720_MONOMER

3. UDP-N-acetylmuramate:NADP+ oxidoreductase (MNXR56251_i), EC 1.1.1.158
   H(+) + NADH(2-) + UDP-N-acetyl-3-O-(1-carboxylatovinyl)-alpha-D-glucosamine <-> UDP-N-acetyl-alpha-D-muramate + NAD(+)  (intracellular)
   Genes: Sph21_1700

4. UDP-glucose:NAD+ 6-oxidoreductase (MNXR24865_i), EC 1.1.1.22
   H2O + UDP-D-glucose(2-) + 2 NAD(+) <-> 3 H(+) + 2 NADH(2-) + UDP-alpha-D-glucuronate(3-)  (intracellular)
   Genes: Sph21_1960 or Sph21_2004 or MetaCyc_GH04_1981_MONOMER or MetaCyc_GH04_2025_MONOMER

5. R06894 (MNXR60312_i), EC 1.1.1.-
   H2O + 2 NAD(+) + UDP-N-acetyl-alpha-D-galactosamine <-> 2 H(+) + H(+) + 2 NADH(2-) + UDP-N-2-acetamido-2-deoxy-alpha-D-glucuronate  (intracellular)
   Genes: Sph21_1811

6. UDP-D-glucuronate carboxy-lyase (UDP-D-xylose-forming) (MNXR5232_i), EC 4.1.1.35
   H(+) + UDP-alpha-D-glucuronate(3-) <-> CO(2) + UDP-alpha-D-xylose  (intracellular)
   Genes: MetaCyc_GH04_1064_MONOMER

7. GDP-mannose 4,6-hydro-lyase (GDP-4-dehydro-6-deoxy-D-mannose-forming) (MNXR2783_i), EC 4.2.1.47
   H2O + GDP-4-dehydro-6-deoxy-alpha-D-mannose(2-) <-> GDP-alpha-D-mannose  (intracellular)
   Genes: Sph21_1755 or Sph21_1941 or MetaCyc_GH04_1776_MONOMER or MetaCyc_GH04_1962_MONOMER

8. GTP:alpha-D-mannose-1-phosphate guanylyltransferase (MNXR3412_i), EC 2.7.7.13
   H(+) + GTP + alpha-D-mannose 1-phosphate(2-) <-> diphosphate(3-) + GDP-alpha-D-mannose  (intracellular)
   Genes: Sph21_2002 or MetaCyc_GH04_2023_MONOMER

9. GDP:D-mannose-1-phosphate guanylyltransferase (MNXR55693_i), EC 2.7.7.22
   H(+) + GDP-alpha-D-mannose + phosphate <-> H(+) + GDP(2-) + alpha-D-mannose 1-phosphate(2-)  (intracellular)
   Genes: Sph21_2002

10. D-mannose 6-phosphate 1,6-phosphomutase (MNXR4351_i), EC 5.4.2.8
   alpha-D-mannose 1-phosphate(2-) <-> D-mannopyranose 6-phosphate(2-)  (intracellular)
   Genes: Sph21_2018 or Sph21_3998 or MetaCyc_GH04_4052_MONOMER

11. D-mannose-6-phosphate aldose-ketose-isomerase (MNXR35641_i), EC 5.3.1.8
   beta-D-fructofuranose 6-phosphate(2-) <-> D-mannopyranose 6-phosphate(2-)  (intracellular)
   Genes: MetaCyc_GH04_1664_MONOMER

12. ATP:alpha-D-glucose-1-phosphate adenylyltransferase (MNXR33815_i), EC 2.7.7.27
   H(+) + ATP + alpha-D-glucose 1-phosphate(2-) <-> diphosphate(3-) + ADP-D-glucose  (intracellular)
   Genes: Sph21_5137 or MetaCyc_GH04_5197_MONOMER

13. CTP:N-acetylneuraminate cytidylyltransferase (MNXR1223_i), EC 2.7.7.43
   H(+) + diphosphate(3-) + CMP-N-acetyl-beta-neuraminate <-> N-acetylneuraminate + CTP(3-)  (intracellular)
   Genes: Sph21_1818

14. phosphoenolpyruvate:N-acetyl-D-mannosamine C-(1-carboxyvinyl)transferase (phosphate-hydrolysing, 2-carboxy-2-oxoethyl-forming) (MNXR59284_i), EC 2.5.1.56, 4.1.3.19
   H2O + N-acetyl-alpha-D-mannosamine + phosphoenolpyruvate <-> N-acetylneuraminate + phosphate  (intracellular)
   Genes: Sph21_1815

15. D-Mannitol:NAD+ 2-oxidoreductase (MNXR54958_i), EC 4.1.3.3
   pyruvate + N-acetyl-alpha-D-mannosamine <-> N-acetylneuraminate  (intracellular)
   Genes: Sph21_4586

16. CTP:N-glycoloylneuraminate cytidylyltransferase (MNXR15600_i), EC 2.7.7.43
   H(+) + diphosphate(3-) + CMP-N-glycoloyl-beta-neuraminate(2-) <-> N-glycoloylneuraminate + CTP(3-)  (intracellular)
   Genes: Sph21_1818

17. UTP:N-acetyl-alpha-D-glucosamine-1-phosphate uridylyltransferase (MNXR5200_i), EC 2.7.7.23
   H(+) + diphosphate(3-) + UDP-N-acetyl-alpha-D-glucosamine(2-) <-> H(+) + UTP (3-) + N-acetyl-alpha-D-glucosamine 1-phosphate(2-)  (intracellular)

18. Acetyl-CoA:D-glucosamine-1-phosphate N-acetyltransferase (MNXR2417_i), EC 2.3.1.157
   H(+) + CoA + N-acetyl-alpha-D-glucosamine 1-phosphate(2-) <-> acetyl-CoA(4-) + alpha-D-glucosamine 1-phosphate(1-)  (intracellular)

19. acetyl-CoA:D-glucosamine-6-phosphate N-acetyltransferase (MNXR375_i), EC 2.3.1.4
   H(+) + CoA + N-acetyl-D-glucosamine 6-phosphate <-> acetyl-CoA(4-) + 2-ammonio-2-deoxy-D-glucopyranose 6-phosphate(1-)  (intracellular)
   Genes: Sph21_2846 or Sph21_4115

20. L-glutamine:D-fructose-6-phosphate isomerase (deaminating) (MNXR37162_i), EC 2.6.1.16
   L-glutamine zwitterion + beta-D-fructofuranose 6-phosphate(2-) <-> 2-ammonio-2-deoxy-D-glucopyranose 6-phosphate(1-) + L-glutamate  (intracellular)
   Genes: Sph21_2063 or Sph21_0371 or Sph21_1509 or MetaCyc_GH04_2084_MONOMER

21. D-glucosamine-6-phosphate aminohydrolase (ketol isomerizing) (MNXR37125_i), EC 3.5.99.6
   H2O + 2-ammonio-2-deoxy-D-glucopyranose 6-phosphate(1-) <-> NH4(+) + beta-D-fructofuranose 6-phosphate(2-)  (intracellular)
   Genes: Sph21_0371 or Sph21_1509 or Sph21_2063 or MetaCyc_GH04_380_MONOMER or MetaCyc_GH04_1529_MONOMER

22. alpha-D-Glucose 6-phosphate ketol-isomerase (MNXR35757_i), EC 5.3.1.9
   beta-D-fructofuranose 6-phosphate(2-) <-> alpha-D-glucose 6-phosphate(2-)  (intracellular)
   Genes: Sph21_0676 or MetaCyc_GH04_690_MONOMER

23. ATP:alpha-D-glucose 6-phosphotransferase (MNXR14890_i), EC 2.7.1.1, 2.7.1.2
   H(+) + alpha-D-glucose 6-phosphate(2-) + ADP <-> ATP + alpha-D-glucose  (intracellular)
   Genes: Sph21_0724 or Sph21_1910 or Sph21_4288 or Sph21_5117

24. Polyphosphate:D-glucose 6-phosphotransferase (MNXR14977_i), EC 2.7.1.63
   an oligophosphate + alpha-D-glucose <-> an oligophosphate + alpha-D-glucose 6-phosphate(2-)  (intracellular)
   Genes: Sph21_0724 or Sph21_1910 or Sph21_4288 or Sph21_5117

25. alpha-D-Glucose 1-phosphate 1,6-phosphomutase (MNXR34277_i), EC 5.4.2.10, 5.4.2.2, 5.4.2.5, 5.4.2.6, 5.4.2.8
   alpha-D-glucose 6-phosphate(2-) <-> alpha-D-glucose 1-phosphate(2-)  (intracellular)
   Genes: MetaCyc_GH04_2039_MONOMER

26. UDP-glucose:alpha-D-galactose-1-phosphate uridylyltransferase (MNXR56013_i), EC 2.7.7.12
   alpha-D-galactose 1-phosphate(2-) + UDP-D-glucose(2-) <-> alpha-D-glucose 1-phosphate(2-) + UDP-alpha-D-galactose  (intracellular)

27. UTP:alpha-D-glucose-1-phosphate uridylyltransferase (MNXR37123_i), EC 2.7.7.9
   H(+) + diphosphate(3-) + UDP-D-glucose(2-) <-> H(+) + UTP (3-) + alpha-D-glucose 1-phosphate(2-)  (intracellular)
   Genes: MetaCyc_GH04_1775_MONOMER

28. UDP-glucose 4-epimerase (MNXR55998_i), EC 5.1.3.2
   UDP-D-glucose(2-) <-> UDP-alpha-D-galactose  (intracellular)
   Genes: Sph21_1050 or MetaCyc_GH04_1065_MONOMER

29. ATP:D-fructose 6-phosphotransferase (MNXR35952_i), EC 2.7.1.1, 2.7.1.4
   H(+) + ADP + beta-D-fructofuranose 6-phosphate(2-) <-> beta-D-fructofuranose + ATP  (intracellular)
   Genes: Sph21_4785

30. N-Acetyl-D-glucosamine-6-phosphate amidohydrolase (MNXR542_i), EC 3.5.1.25
   H2O + N-acetyl-D-glucosamine 6-phosphate <-> acetate + 2-ammonio-2-deoxy-D-glucopyranose 6-phosphate(1-)  (intracellular)
   Genes: Sph21_2846 or Sph21_4115 or MetaCyc_GH04_2884_MONOMER or MetaCyc_GH04_4169_MONOMER

31. D-Glucosamine 1-phosphate 1,6-phosphomutase (MNXR4183_i), EC 5.4.2.10, 5.4.2.2
   alpha-D-glucosamine 1-phosphate(1-) <-> 2-ammonio-2-deoxy-D-glucopyranose 6-phosphate(1-)  (intracellular)
   Genes: MetaCyc_GH04_4052_MONOMER

32. ATP:D-galactose 1-phosphotransferase (MNXR32659_i), EC 2.7.1.6
   H(+) + alpha-D-galactose 1-phosphate(2-) + ADP <-> ATP + D-galactopyranose  (intracellular)
   Genes: Sph21_1349

33. UDP-N-acetyl-D-glucosamine 2-epimerase (MNXR55977_i), EC 3.2.1.-, 3.2.1.183, 5.1.3.14
   H2O + UDP-N-acetyl-alpha-D-glucosamine(2-) <-> H(+) + UDP + N-acetyl-alpha-D-mannosamine  (intracellular)
   Genes: Sph21_1828 or MetaCyc_GH04_1837_MONOMER

34. D-Mannitol:NAD+ 2-oxidoreductase (MNXR54950_i), EC 5.-.-.-, 5.1.3.8
   N-acetyl-alpha-D-mannosamine <-> N-acetyl-D-glucosamine  (intracellular)
   Genes: Sph21_0108

35. chitobiose N-acetylglucosaminohydrolase (MNXR5635_i), EC 3.2.1.52
   N,N'-diacetylchitobiose + H2O <-> 2 N-acetyl-D-glucosamine  (intracellular)
   Genes: Sph21_0646 or Sph21_0655 or Sph21_0656 or Sph21_1083 or Sph21_3771 or MetaCyc_GH04_660_MONOMER or MetaCyc_GH04_669_MONOMER or MetaCyc_GH04_670_MONOMER or MetaCyc_GH04_804_MONOMER or MetaCyc_GH04_805_MONOMER or MetaCyc_GH04_1098_MONOMER or MetaCyc_GH04_3824_MONOMER

36. D-Mannitol:NAD+ 2-oxidoreductase (MNXR35573_i), EC 3.2.1.14
   H2O + chitin <-> N-acetyl-D-glucosamine + chitin  (intracellular)
   Genes: Sph21_2699

37. [1,4-(N-Acetyl-beta-D-glucosaminyl)]n glycanohydrolase (MNXR35709_i), EC 3.2.1.14
   H2O + chitin <-> N-acetyl-D-glucosaminide + chitin  (intracellular)
   Genes: Sph21_2699

38. ATP:N-acyl-D-mannosamine 6-phosphotransferase (MNXR55039_i), EC 2.7.1.59, 2.7.1.60
   H(+) + N-acetyl-D-mannosamine-6-phosphate + ADP <-> ATP + N-acetyl-alpha-D-mannosamine  (intracellular)

39. UDP-N-acetyl-D-glucosamine 2-epimerase (MNXR55976_i), EC 5.1.3.14
   UDP-N-acetyl-alpha-D-glucosamine(2-) <-> UDP-N-acetyl-alpha-D-mannosamine  (intracellular)
   Genes: Sph21_1828 or MetaCyc_GH04_1849_MONOMER

40. Phosphoenolpyruvate:UDP-N-acetyl-D-glucosamine 1-carboxyvinyl-transferase (MNXR55980_i), EC 2.5.1.7
   UDP-N-acetyl-alpha-D-glucosamine(2-) + phosphoenolpyruvate <-> UDP-N-acetyl-3-O-(1-carboxylatovinyl)-alpha-D-glucosamine + phosphate  (intracellular)
   Genes: Sph21_2929 or MetaCyc_GH04_2969_MONOMER

41. N-acetylmuramate 6-phosphate hydro-lyase (N-acetyl-D-glucosamine 6-phosphate forming) (MNXR393_i), EC 4.2.1.126
   (R)-lactate + N-acetyl-D-glucosamine 6-phosphate <-> N-acetyl-beta-muramate 6-phosphate + H2O  (intracellular)
   Genes: Sph21_3259 or MetaCyc_GH04_3305_MONOMER

42. N-Acetyl-D-glucosamine 6-phosphate 2-epimerase (MNXR55038_i), EC 5.1.3.9
   N-acetyl-D-glucosamine 6-phosphate <-> N-acetyl-D-mannosamine-6-phosphate  (intracellular)

43. phosphoenolpyruvate:N-acetyl-D-mannosamine-6-phosphate C-(1-carboxyvinyl)transferase (phosphate-hydrolysing, 2-carboxy-2-oxoethyl-forming) (MNXR54955_i), EC 2.5.1.56, 2.5.1.57
   N-acetyl-D-mannosamine-6-phosphate + H2O + phosphoenolpyruvate <-> N-acetylneuraminate-9-phosphate + phosphate  (intracellular)
   Genes: Sph21_1815

44. D-xylose xylohydrolase (MNXR14817_i), EC 3.2.1.37
   H2O + 1,4-beta-D-Xylan <-> D-xylose + 1,4-beta-D-Xylan  (intracellular)
   Genes: Sph21_2647 or Sph21_2653

45. D-Mannitol:NAD+ 2-oxidoreductase (MNXR59301_i), EC 3.2.1.165
   H2O + D-glucosaminide <-> D-glucosaminide + 2-ammonio-2-deoxy-D-glucopyranose  (intracellular)
   Genes: Sph21_1908

46. alpha-L-arabinan arabinofuranohydrolase (MNXR14886_i), EC 3.2.1.55
   H2O + Arabinan <-> L-arabinopyranose + Arabinan  (intracellular)
   Genes: Sph21_1026 or Sph21_2647 or Sph21_2653